One subsystem of Arabidopsis_thaliana_SEED_model (SysBioInra/RBApy), a genome-scale metabolic model of Arabidopsis thaliana: 3 reactions and 6 genes.
The model file names no subsystems; reactions are grouped by the subsystem or pathway that their identifiers have in BiGG, VMH, KEGG or MetaCyc, so a group may be only a fragment of its pathway.

- CO2 + Oxo-glutarate-dehydro-suc-DH-lipoyl => 2-Oxoglutarate + 2 H+ + Oxo-glutarate-dehydrogenase-lipoyl in the mitochondria_0. alpha ketoglutarate dehydrogenase m0 (EC 1.2.4.2), encoded by AT5G65750 or AT3G55410.
- NAD + Oxo-glutarate-dehydrogenase-DH-lipoyl <=> NADH + H+ + Oxo-glutarate-dehydrogenase-lipoyl in the mitochondria_0. RXN-7716 (EC 1.8.1.4), encoded by mtLPD2 or mtLPD1.
- CoA + Oxo-glutarate-dehydro-suc-DH-lipoyl => H+ + Succinyl-CoA + Oxo-glutarate-dehydrogenase-DH-lipoyl in the mitochondria_0. dihydrolipoyllysine residue succinyltransferase m0 (EC 2.3.1.61), encoded by AT5G55070 or AT4G26910.

Subsystem: 2-oxoglutarate decarboxylation to succinyl-CoA